AGORA2 Barnesiella intestinihominis YIT 11860: genome-scale metabolic model of Barnesiella intestinihominis YIT 11860 (version 2.01)
AGORA2 reconstructs the metabolism of human-associated microbes: drafts from KBase/ModelSEED refined with the DEMETER pipeline (Heinken et al. 2023, PMID 36658342).

The model has 1262 reactions, 1146 metabolites and 569 genes. Metabolites by compartment: cytosol 904, extracellular space 121, periplasm 121.

Subsystems (reactions, genes):
- Transport, periplasmatic: 222, 0
- Glycerophospholipid metabolism: 189, 16
- Exchange/demand reaction: 137, 99
- Fatty acid synthesis: 103, 8
- Nucleotide interconversion: 51, 26
- Lipopolysaccharide biosynthesis: 30, 10
- Cell wall biosynthesis: 25, 14
- Valine, leucine, and isoleucine metabolism: 24, 14
- Folate metabolism: 22, 14
- Glycolysis/gluconeogenesis: 22, 27
- Peptide metabolism: 18, 3
- Glycine, serine, alanine, and threonine metabolism: 18, 22
- Aminosugar metabolism: 16, 21
- Ubiquinone and other terpenoid-quinone biosynthesis: 16, 7
- Pentose phosphate pathway: 15, 12
- O-glycan degradation: 15, 0
- Biotin metabolism: 14, 4
- Methionine and cysteine metabolism: 14, 15
- NAD metabolism: 14, 12
- Terpenoid backbone biosynthesis: 14, 8
- Arginine and proline metabolism: 13, 15
- Purine synthesis: 12, 12
- Starch and sucrose metabolism: 12, 15
- Vitamin B2 metabolism: 12, 11
- Pyrimidine synthesis: 12, 17
- Histidine metabolism: 12, 10
- Fructose and mannose metabolism: 12, 13
- Citric acid cycle: 12, 15
- CoA synthesis: 11, 8
- Reactions with no subsystem: 11, 3
- Phenylalanine metabolism: 11, 13
- Alanine and aspartate metabolism: 10, 16
- Thiamine metabolism: 9, 11
- Pyrimidine catabolism: 9, 6
- Purine catabolism: 8, 6
- Drug metabolism: 8, 3
- Glutamate metabolism: 8, 12
- Lysine metabolism: 7, 7
- Vitamin B6 metabolism: 7, 8
- Pentose and glucuronate interconversions: 7, 6
- Pyruvate metabolism: 7, 8
- Vitamin B12 metabolism: 7, 2
- Galactose metabolism: 6, 9
- Tyrosine metabolism: 5, 7
- Propanoate metabolism: 5, 9
- Urea cycle: 5, 4
- Nucleotide salvage pathway: 4, 3
- Plant polysaccharide degradation: 4, 3
- Beta-alanine metabolism: 3, 2
- Cholesterol metabolism: 3, 2
- Bile acid metabolism: 3, 0
- Glyoxylate and dicarboxylate metabolism: 3, 2
- Inositol phosphate metabolism: 3, 1
- Fatty acid oxidation: 2, 3
- Glutathione metabolism: 2, 3
- Nucleotide sugar metabolism: 2, 3
- Unassigned: 2, 3
- ROS detoxification: 2, 4
- Aminobenzoate degradation: 1, 3
- Phosphonate and phosphinate metabolism: 1, 1
- Benzoate degradation: 1, 2
- Heparan sulfate degradation: 1, 1
- tRNA Charging: 1, 1
- Tetrahydrobiopterin metabolism: 1, 1
- Miscellaneous: 1, 0
- Aminophosphonate metabolism: 1, 1
- Others: 1, 1
- Lipoate metabolism: 1, 1
- Sulfur metabolism: 1, 1
- Tryptophan metabolism: 1, 1

Biomass reaction biomass300: 0.0030965 10-Formyltetrahydrofolate + 0.0030965 2-Demethylmenaquinone 8 + 0.0030965 5-Methyltetrahydrofolate + 0.0030965 acyl carrier protein + 0.025011 Peptidoglycan polymer (n subunits) + 0.0030965 Adenosylcobalamin + 0.42793 L-alanine + 0.0030965 S-Adenosyl-L-methionine + 0.2467 L-arginine + 0.20083 L-asparagine + 0.20083 L-aspartate + 40.1102 ATP + 0.0030965 calcium(2+) + 0.0030965 Chloride + 0.010648 cardiolipin (tetraoctadecanoyl, n-C18:0) + 0.010648 cardiolipin (14-methyl-hexadecanoyl, anteiso-C17) + 0.010648 cardiolipin (15-methyl-hexadecanoyl, iso-C17) + 0.0030965 Coenzyme A + 0.0030965 Co2+ + 0.025011 core oligosaccharide lipid A + 0.084104 CTP + 0.0030965 Cu2+ + 0.076146 L-cysteine + 0.017973 dATP + 0.014071 dCTP + 0.014071 dGTP + DNA replication + 0.02504 dTDP-L-rhamnose + 0.017973 dTTP + 0.0030965 Flavin adenine dinucleotide oxidized + 0.0030965 Fe2+ + 0.0030965 Fe3+ + 0.21909 L-glutamine + 0.21909 L-glutamate + 0.50987 Glycine + 0.0030965 Reduced glutathione + 0.13541 GTP + 35.5403 Water + 0.079264 L-histidine + 0.2418 L-isoleucine + 0.0030965 potassium + 0.02504 KDO(2)-lipid IV(A) with laurate + 0.37539 L-leucine + 0.28544 L-lysine + 0.1278 L-methionine + 0.0030965 magnesium + 0.0030965 Mn2+ + 0.0030965 Menaquinone 8 + 0.0030965 Nicotinamide adenine dinucleotide + 0.0030965 Nicotinamide adenine dinucleotide phosphate + 0.010648 phosphatidylethanolamine (dioctadecanoyl, n-C18:0) + 0.010648 Phosphatidylethanolamine (14-methyl-hexadecanoyl, anteiso-C17) + 0.010648 Phosphatidylethanolamine (15-methyl-hexadecanoyl, iso-C17) + 0.010648 Phosphatidylglycerol (dioctadecanoyl, n-C18:0) + 0.010648 Phosphatidylglycerol (14-methyl-hexadecanoyl, anteiso-C17) + 0.010648 Phosphatidylglycerol (15-methyl-hexadecanoyl, iso-C17) + 0.15452 L-phenylalanine + 0.0030965 Protoheme + 0.18435 L-proline + Protein biosynthesis + 0.0030965 Putrescine + 0.0030965 Pyridoxal 5-phosphate + 0.0030965 Ubiquinone-8 + 0.0030965 Riboflavin + RNA transcription + 0.17946 L-serine + 0.0030965 Siroheme + 0.0030965 sulfate + 0.0030965 Spermidine + 0.0030965 5,6,7,8-Tetrahydrofolate + 0.0030965 Thiamine diphosphate + 0.21107 L-threonine + 0.047202 L-tryptophan + 0.12068 L-tyrosine + 0.025011 Undecaprenyl diphosphate + 0.090832 UTP + 0.35223 L-valine + 0.0030965 Zinc => 0.025011 Peptidoglycan polymer (n-1 subunits) + 40 ADP + 0.0030965 apoprotein + Produced biomass + 0.0030965 Cobinamide + 0.0030965 5,6-Dimethylbenzimidazole + 40 proton + 39.9969 hydrogenphosphate + 0.4846 Diphosphate